Cell Envelope Biosynthesis in Clostridium sp. SS2/1
Subsystem of Clostridium sp. SS2/1 (cgj-tang/MAMBO_MCMC_run), a genome-scale metabolic model of Clostridium sp. SS2/1. It holds 41 reactions and 25 genes.
The model file names no subsystems; reactions are grouped by the subsystem or pathway that their identifiers have in BiGG, VMH, KEGG or MetaCyc, so a group may be only a fragment of its pathway.

- Acetoacetyl-ACP + H+ + NADPH <=> (3R)-3-Hydroxyacyl-[acyl-carrier protein] + NADP+ in the cytosol. 3-oxoacyl-[acyl-carrier-protein] reductase (n-C4:0) (EC 1.1.1.100), encoded by 0000000.0.peg.1247 [g8] or 0000000.0.peg.2132 [g9] or 0000000.0.peg.2921 [g10] or 0000000.0.peg.698 [g11].
- (3R)-3-Hydroxyacyl-[acyl-carrier protein] => But-2-enoyl-[acyl-carrier protein] + H2O in the cytosol. 3-hydroxyacyl-[acyl-carrier-protein] dehydratase (n-C4:0) (EC 4.2.1.59), encoded by 0000000.0.peg.2129 [g6].
- H+ + Malonyl-[acyl-carrier protein] + Octanoyl-ACP (n-C8:0ACP) => 3-Oxodecanoyl-[acyl-carrier protein] + acyl carrier protein + CO2 in the cytosol. 3-oxoacyl-[acyl-carrier-protein] synthase (n-C10:0) (EC 2.3.1.41), encoded by 0000000.0.peg.2131 [g12] and 0000000.0.peg.2318 [g13].
- 3-Oxodecanoyl-[acyl-carrier protein] + H+ + NADPH <=> (R)-3-Hydroxydecanoyl-[acyl-carrier protein] + NADP+ in the cytosol. 3-oxoacyl-[acyl-carrier-protein] reductase (n-C10:0) (EC 1.1.1.100), encoded by 0000000.0.peg.1247 [g8] or 0000000.0.peg.2132 [g9] or 0000000.0.peg.2921 [g10] or 0000000.0.peg.698 [g11].
- (R)-3-Hydroxydecanoyl-[acyl-carrier protein] => H2O + trans-Dec-2-enoyl-[acyl-carrier protein] in the cytosol. 3-hydroxyacyl-[acyl-carrier-protein] dehydratase (n-C10:0) (EC 4.2.1.59), encoded by 0000000.0.peg.2129 [g6].
- acyl carrier protein + ATP + laurate => AMP + Dodecanoyl-ACP (n-C12:0ACP) + Diphosphate in the cytosol. acyl-[acyl-carrier-protein] synthetase  (n-C12:0) (EC 6.2.1.20), no gene assigned.
- Dodecanoyl-ACP (n-C12:0ACP) + H+ + Malonyl-[acyl-carrier protein] => 3-Oxotetradecanoyl-[acyl-carrier protein] + acyl carrier protein + CO2 in the cytosol. 3-oxoacyl-[acyl-carrier-protein] synthase (n-C14:0) (EC 2.3.1.41), encoded by 0000000.0.peg.2131 [g12] and 0000000.0.peg.2318 [g13].
- 3-Oxotetradecanoyl-[acyl-carrier protein] + H+ + NADPH <=> (R)-3-Hydroxytetradecanoyl-[acyl-carrier protein] + NADP+ in the cytosol. 3-oxoacyl-[acyl-carrier-protein] reductase (n-C14:0) (EC 1.1.1.100), encoded by 0000000.0.peg.1247 [g8] or 0000000.0.peg.2132 [g9] or 0000000.0.peg.2921 [g10] or 0000000.0.peg.698 [g11].
- (R)-3-Hydroxytetradecanoyl-[acyl-carrier protein] => H2O + trans-Tetradec-2-enoyl-[acyl-carrier protein] in the cytosol. 3-hydroxyacyl-[acyl-carrier-protein] dehydratase (n-C14:0) (EC 4.2.1.59), encoded by 0000000.0.peg.2129 [g6].
- Decanoyl-ACP (n-C10:0ACP) + H+ + Malonyl-[acyl-carrier protein] => 3-Oxododecanoyl-[acyl-carrier protein] + acyl carrier protein + CO2 in the cytosol. 3-oxoacyl-[acyl-carrier-protein] synthase (n-C12:0) (EC 2.3.1.41), encoded by 0000000.0.peg.2131 [g12] and 0000000.0.peg.2318 [g13].
- 3-Oxododecanoyl-[acyl-carrier protein] + H+ + NADPH <=> (R)-3-Hydroxydodecanoyl-[acyl-carrier protein] + NADP+ in the cytosol. 3-oxoacyl-[acyl-carrier-protein] reductase (n-C12:0) (EC 1.1.1.100), encoded by 0000000.0.peg.1247 [g8] or 0000000.0.peg.2132 [g9] or 0000000.0.peg.2921 [g10] or 0000000.0.peg.698 [g11].
- (R)-3-Hydroxydodecanoyl-[acyl-carrier protein] => H2O + trans-Dodec-2-enoyl-[acyl-carrier protein] in the cytosol. 3-hydroxyacyl-[acyl-carrier-protein] dehydratase (n-C12:0) (EC 4.2.1.59), encoded by 0000000.0.peg.2129 [g6].
- H+ + Malonyl-[acyl-carrier protein] + Myristoyl-ACP (n-C14:0ACP) => 3-Oxohexadecanoyl-[acyl-carrier protein] + acyl carrier protein + CO2 in the cytosol. 3-oxoacyl-[acyl-carrier-protein] synthase (n-C16:0) (EC 2.3.1.41), encoded by 0000000.0.peg.2131 [g12] and 0000000.0.peg.2318 [g13].
- 3-Oxohexadecanoyl-[acyl-carrier protein] + H+ + NADPH <=> R-3-hydroxypalmitoyl-[acyl-carrier protein] + NADP+ in the cytosol. 3-oxoacyl-[acyl-carrier-protein] reductase (n-C16:0) (EC 1.1.1.100), encoded by 0000000.0.peg.1247 [g8] or 0000000.0.peg.2132 [g9] or 0000000.0.peg.2921 [g10] or 0000000.0.peg.698 [g11].
- R-3-hydroxypalmitoyl-[acyl-carrier protein] => H2O + trans-Hexadec-2-enoyl-[acyl-carrier protein] in the cytosol. 3-hydroxyacyl-[acyl-carrier-protein] dehydratase (n-C16:0) (EC 4.2.1.59), encoded by 0000000.0.peg.2129 [g6].
- H+ + Malonyl-[acyl-carrier protein] + Palmitoyl-ACP (n-C16:0ACP) => 3-Oxooctadecanoyl-[acyl-carrier protein] + acyl carrier protein + CO2 in the cytosol. 3-oxoacyl-[acyl-carrier-protein] synthase (n-C18:0) (EC 2.3.1.41), encoded by 0000000.0.peg.2131 [g12] and 0000000.0.peg.2318 [g13].
- 3-Oxooctadecanoyl-[acyl-carrier protein] + H+ + NADPH <=> (R)-3-Hydroxyoctadecanoyl-[acyl-carrier protein] + NADP+ in the cytosol. 3-oxoacyl-[acyl-carrier-protein] reductase (n-C18:0) (EC 1.1.1.100), encoded by 0000000.0.peg.1247 [g8] or 0000000.0.peg.2132 [g9] or 0000000.0.peg.2921 [g10] or 0000000.0.peg.698 [g11].
- (R)-3-Hydroxyoctadecanoyl-[acyl-carrier protein] => H2O + trans-octadec-2-enoyl-[acyl-carrier protein] in the cytosol. 3-hydroxyacyl-[acyl-carrier-protein] dehydratase (n-C18:0) (EC 4.2.1.59), encoded by 0000000.0.peg.2129 [g6].
- Butyryl-ACP (n-C4:0ACP) + H+ + Malonyl-[acyl-carrier protein] => 3-Oxohexanoyl-[acyl-carrier protein] + acyl carrier protein + CO2 in the cytosol. 3-oxoacyl-[acyl-carrier-protein] synthase (n-C6:0) (EC 2.3.1.41), encoded by 0000000.0.peg.2131 [g12] and 0000000.0.peg.2318 [g13].
- 3-Oxohexanoyl-[acyl-carrier protein] + H+ + NADPH <=> (R)-3-Hydroxyhexanoyl-[acyl-carrier protein] + NADP+ in the cytosol. 3-oxoacyl-[acyl-carrier-protein] reductase (n-C6:0) (EC 1.1.1.100), encoded by 0000000.0.peg.1247 [g8] or 0000000.0.peg.2132 [g9] or 0000000.0.peg.2921 [g10] or 0000000.0.peg.698 [g11].
- (R)-3-Hydroxyhexanoyl-[acyl-carrier protein] => H2O + trans-Hex-2-enoyl-[acyl-carrier protein] in the cytosol. 3-hydroxyacyl-[acyl-carrier-protein] dehydratase (n-C6:0) (EC 4.2.1.59), encoded by 0000000.0.peg.2129 [g6].
- H+ + Hexanoyl-ACP (n-C6:0ACP) + Malonyl-[acyl-carrier protein] => 3-Oxooctanoyl-[acyl-carrier protein] + acyl carrier protein + CO2 in the cytosol. 3-oxoacyl-[acyl-carrier-protein] synthase (n-C8:0) (EC 2.3.1.41), encoded by 0000000.0.peg.2131 [g12] and 0000000.0.peg.2318 [g13].
- 3-Oxooctanoyl-[acyl-carrier protein] + H+ + NADPH <=> (R)-3-Hydroxyoctanoyl-[acyl-carrier protein] + NADP+ in the cytosol. 3-oxoacyl-[acyl-carrier-protein] reductase (n-C8:0) (EC 1.1.1.100), encoded by 0000000.0.peg.1247 [g8] or 0000000.0.peg.2132 [g9] or 0000000.0.peg.2921 [g10] or 0000000.0.peg.698 [g11].
- (R)-3-Hydroxyoctanoyl-[acyl-carrier protein] => H2O + trans-Oct-2-enoyl-[acyl-carrier protein] in the cytosol. 3-hydroxyacyl-[acyl-carrier-protein] dehydratase (n-C8:0) (EC 4.2.1.59), encoded by 0000000.0.peg.2129 [g6].
- Acetyl-CoA + D-Glucosamine 1-phosphate => N-Acetyl-D-glucosamine 1-phosphate + CoA + H+ in the cytosol. glucosamine-1-phosphate N-acetyltransferase (EC 2.3.1.157), encoded by 411484.7.peg.497 [g301].
- N-Acetyl-D-glucosamine 1-phosphate + H+ + UTP => Diphosphate + UDP-N-acetyl-alpha-D-glucosamine(2-) in the cytosol. UDP-N-acetylglucosamine diphosphorylase (EC 2.7.7.23), encoded by 411484.7.peg.497 [g301].
- UDP-N-acetyl-alpha-D-glucosamine(2-) + Undecaprenyl-diphospho-N-acetylmuramoyl-L-alanyl-D-glutamyl-meso-2,6-diaminopimeloyl-D-alanyl-D-alanine => H+ + Undecaprenyl-diphospho-N-acetylmuramoyl-(N-acetylglucosamine)-L-ala-D-glu-meso-2,6-diaminopimeloyl-D-ala-D-ala + UDP in the cytosol. UDP-N-acetylglucosamine-N-acetylmuramyl-(pentapeptide)pyrophosphoryl-undecaprenol N-acetylglucosamine transferase (EC 2.4.1.227), encoded by 0000000.0.peg.1757 [g689].
- dTTP + D-Glucose 1-phosphate + H+ => dTDP-glucose(2-) + Diphosphate in the cytosol. glucose-1-phosphate thymidylyltransferase (EC 2.7.7.24), encoded by 0000000.0.peg.972 [g302].
- dTDP-glucose(2-) => dTDP-4-dehydro-6-deoxy-alpha-D-glucose(2-) + H2O in the cytosol. dTDPglucose 4,6-dehydratase (EC 4.2.1.46), encoded by 0000000.0.peg.973 [g655].
- dTDP-4-dehydro-6-deoxy-alpha-D-glucose(2-) => dTDP-4-dehydro-6-deoxy-L-mannose(2-) in the cytosol. dTDP-4-dehydrorhamnose 3,5-epimerase (EC 5.1.3.13), encoded by 0000000.0.peg.971 [g653].
- D-Fructose 6-phosphate + L-glutamine => D-Glucosamine 6-phosphate + L-glutamate(1-) in the cytosol. glutamine-fructose-6-phosphate transaminase (EC 2.6.1.16), encoded by 411484.7.peg.1419 [g328].
- D-Glucosamine 1-phosphate <=> D-Glucosamine 6-phosphate in the cytosol. phosphoglucosamine mutase (EC 5.4.2.10), encoded by 411484.7.peg.2818 [g533].
- D-Glutamate <=> L-glutamate(1-) in the cytosol. glutamate racemase (EC 5.1.1.3), encoded by 411484.7.peg.1034 [g351].
- H+ + NADPH + UDP-N-acetyl-3-O-(1-carboxyvinyl)-D-glucosamine => NADP+ + UDP-N-acetylmuramate in the cytosol. UDP-N-acetylenolpyruvoylglucosamine reductase (EC 1.1.1.158), encoded by 0000000.0.peg.2429 [g692].
- L-alanine + ATP + UDP-N-acetylmuramate => ADP + H+ + phosphate + UDP-N-acetylmuramoyl-L-alanine in the cytosol. UDP-N-acetylmuramoyl-L-alanine synthetase (EC 6.3.2.8), encoded by 0000000.0.peg.1085 [g691].
- ATP + D-Glutamate + UDP-N-acetylmuramoyl-L-alanine => ADP + H+ + phosphate + UDP-N-acetylmuramoyl-L-alanyl-D-glutamate in the cytosol. UDP-N-acetylmuramoyl-L-alanyl-D-glutamate synthetase (EC 6.3.2.9), encoded by 0000000.0.peg.905 [g690].
- meso-2,6-Diaminoheptanedioate + ATP + UDP-N-acetylmuramoyl-L-alanyl-D-glutamate => ADP + H+ + phosphate + UDP-N-acetylmuramoyl-L-alanyl-D-gamma-glutamyl-meso-2,6-diaminopimelate in the cytosol. UDP-N-acetylmuramoyl-L-alanyl-D-glutamyl-meso-2,6-diaminopimelate synthetase (EC 6.3.2.13), encoded by 0000000.0.peg.2315 [g685].
- D-Alanyl-D-alanine + ATP + UDP-N-acetylmuramoyl-L-alanyl-D-gamma-glutamyl-meso-2,6-diaminopimelate => ADP + H+ + phosphate + UDP-N-acetylmuramoyl-L-alanyl-D-glutamyl-meso-2,6-diaminopimeloyl-D-alanyl-D-alanine in the cytosol. UDP-N-acetylmuramoyl-L-alanyl-D-glutamyl-meso-2,6-diaminopimeloyl-D-alanyl-D-alanine synthetase (EC 6.3.2.15), encoded by 0000000.0.peg.2439 [g696].
- Undecaprenyl phosphate + UDP-N-acetylmuramoyl-L-alanyl-D-glutamyl-meso-2,6-diaminopimeloyl-D-alanyl-D-alanine => Undecaprenyl-diphospho-N-acetylmuramoyl-L-alanyl-D-glutamyl-meso-2,6-diaminopimeloyl-D-alanyl-D-alanine + UMP in the cytosol. phospho-N-acetylmuramoyl-pentapeptide-transferase (meso-2,6-diaminopimelate) (EC 2.7.8.13), encoded by 0000000.0.peg.587 [g514] or 0000000.0.peg.904 [g515].
- H2O + Undecaprenyl diphosphate => H+ + phosphate + Undecaprenyl phosphate in the cytosol. undecaprenyl-diphosphatase (EC 3.6.1.27), encoded by 0000000.0.peg.2329 [g693].
- UDP-D-galactose(2-) => UDP-D-galacto-1,4-furanose in the cytosol. UDPgalactopyranose mutase (EC 5.4.99.9), encoded by 0000000.0.peg.2742 [g694] or 0000000.0.peg.2765 [g695].

Genes: 0000000.0.peg.2129, 0000000.0.peg.1247, 0000000.0.peg.2132, 0000000.0.peg.2921, 0000000.0.peg.698, 0000000.0.peg.2131, 0000000.0.peg.2318, 411484.7.peg.497, 0000000.0.peg.972, 411484.7.peg.1419, 411484.7.peg.1034, 0000000.0.peg.587, 0000000.0.peg.904, 411484.7.peg.2818, 0000000.0.peg.971, 0000000.0.peg.973, 0000000.0.peg.2315, 0000000.0.peg.1757, 0000000.0.peg.905, 0000000.0.peg.1085, 0000000.0.peg.2429, 0000000.0.peg.2329, 0000000.0.peg.2742, 0000000.0.peg.2765, 0000000.0.peg.2439